1225197.5 (emmamglass/PATHGENN): Glutathione metabolism
Organism: Streptococcus mutans B04Sm5
5 reactions and 6 genes.
The model file names no subsystems; reactions are grouped by the subsystem or pathway that their identifiers have in BiGG, VMH, KEGG or MetaCyc, so a group may be only a fragment of its pathway.
The model names genes by KEGG entries, such as smut:SMUGS5_00605. These are probably homologs, not this organism's own genes.

reaction | equation | compartment | EC | gene rule | PMID
rxn32133_c: Glutathione Reductase (Nadph) | Oxidized glutathione + NADPH + H+ ⇌ NADP + 2 GSH | cytosol | 1.6.4.2, 1.8.1.7 | smut:SMUGS5_00605 or smu:SMU_838 | -
rxn31689_c: Cytosol Aminopeptidase | R-S-Cysteinylglycine + H2O ⇌ Glycine + R-S-Alanine | cytosol | 3.4.11.1, 3.4.11.2, 3.4.11.23 | smc:SmuNN2025_0910 | -
rxn32991_c: L-cysteinylglycine dipeptidase | Cys-Gly + H2O ⇌ Glycine + L-Cysteine | cytosol | 3.4.11.1, 3.4.11.2, 3.4.11.23 | smc:SmuNN2025_0910 | -
rxn27893_c: Gamma-Glutamylcysteine Synthetase | ATP + L-Glutamate + L-Cysteine → gamma-Glutamylcysteine + ADP + Phosphate + H+ | cytosol | 6.3.2.2 | smu:SMU_267c or sgy:Sgly_0924 | -
rxn33806_c: Isocitrate Dehydrogenase (Nadp+) | NADP + Isocitrate → NADPH + CO2 + 2-Oxoglutarate | cytosol | 1.1.1.42 | smu:SMU_672 | -

Genes: smu:SMU_267c, sgy:Sgly_0924, smut:SMUGS5_00605, smu:SMU_838, smc:SmuNN2025_0910, smu:SMU_672